Reactions with no subsystem in an organism or community that the file does not name (part 82 of 106)
Subsystem of modelKMX_PH20 (edkerk/pcSecYeastSpecies), a genome-scale metabolic model of an organism or community that the file does not name. It holds 17129 reactions and 738 genes.

15387. r_KLMA_50333_peptide_translation
   2063 ATP + 4126 H2O + 2063 GTP + 67 Val-tRNA(Val) + 61 Ile-tRNA(Ile) + 115 Leu-tRNA(Leu) + 6 Trp-tRNA(Trp) + 22 Met-tRNA(Met) + 16 Cys-tRNA(Cys) + 28 His-tRNA(His) + 36 Tyr-tRNA(Tyr) + 74 Ala-tRNA(Ala) + 45 Asn-tRNA(Asn) + 44 Gln-tRNA(Gln) + 75 Gly-tRNA(Gly) + 57 Lys-tRNA(Lys) + 34 Phe-tRNA(Phe) + 61 Pro-tRNA(Pro) + 78 Ser-tRNA(Ser) + 59 Thr-tRNA(Thr) + 56 Asp-tRNA(Asp) + 43 s_0428 + 54 s_0748 => 4126 H+ + 2063 ADP + 4126 phosphate + 2063 GDP + 67 tRNA(Val), cytoplasmic + 61 tRNA(Ile), cytoplasmic + 115 tRNA(Leu), cytoplasmic + 6 tRNA(Trp), cytoplasmic + 22 tRNA(Met), cytoplasmic + 16 tRNA(Cys), cytoplasmic + 28 tRNA(His), cytoplasmic + 36 tRNA(Tyr), cytoplasmic + 74 tRNA(Ala), cytoplasmic + 45 tRNA(Asn), cytoplasmic + 44 tRNA(Gln), cytoplasmic + 75 tRNA(Gly), cytoplasmic + 57 tRNA(Lys), cytoplasmic + 34 tRNA(Phe), cytoplasmic + 61 tRNA(Pro), cytoplasmic + 78 tRNA(Ser), cytoplasmic + 59 tRNA(Thr), cytoplasmic + 56 tRNA(Asp), cytoplasmic + KLMA 50333 peptide + 43 s_1583 + 54 s_1591  (cytoplasm)

15388. r_KLMA_50345_peptide_translation
   755 ATP + 1510 H2O + 755 GTP + 27 Val-tRNA(Val) + 31 Ile-tRNA(Ile) + 35 Leu-tRNA(Leu) + Trp-tRNA(Trp) + 7 Met-tRNA(Met) + 8 Cys-tRNA(Cys) + 6 His-tRNA(His) + 16 Tyr-tRNA(Tyr) + 24 Ala-tRNA(Ala) + 18 Asn-tRNA(Asn) + 14 Gln-tRNA(Gln) + 32 Gly-tRNA(Gly) + 19 Lys-tRNA(Lys) + 10 Phe-tRNA(Phe) + 21 Pro-tRNA(Pro) + 30 Ser-tRNA(Ser) + 20 Thr-tRNA(Thr) + 16 Asp-tRNA(Asp) + 15 s_0428 + 27 s_0748 => 1510 H+ + 755 ADP + 1510 phosphate + 755 GDP + 27 tRNA(Val), cytoplasmic + 31 tRNA(Ile), cytoplasmic + 35 tRNA(Leu), cytoplasmic + tRNA(Trp), cytoplasmic + 7 tRNA(Met), cytoplasmic + 8 tRNA(Cys), cytoplasmic + 6 tRNA(His), cytoplasmic + 16 tRNA(Tyr), cytoplasmic + 24 tRNA(Ala), cytoplasmic + 18 tRNA(Asn), cytoplasmic + 14 tRNA(Gln), cytoplasmic + 32 tRNA(Gly), cytoplasmic + 19 tRNA(Lys), cytoplasmic + 10 tRNA(Phe), cytoplasmic + 21 tRNA(Pro), cytoplasmic + 30 tRNA(Ser), cytoplasmic + 20 tRNA(Thr), cytoplasmic + 16 tRNA(Asp), cytoplasmic + KLMA 50345 peptide + 15 s_1583 + 27 s_1591  (cytoplasm)

15389. r_KLMA_50347_peptide_translation
   1429 ATP + 2858 H2O + 1429 GTP + 45 Val-tRNA(Val) + 47 Ile-tRNA(Ile) + 72 Leu-tRNA(Leu) + 10 Trp-tRNA(Trp) + 21 Met-tRNA(Met) + 18 Cys-tRNA(Cys) + 14 His-tRNA(His) + 25 Tyr-tRNA(Tyr) + 48 Ala-tRNA(Ala) + 27 Asn-tRNA(Asn) + 26 Gln-tRNA(Gln) + 47 Gly-tRNA(Gly) + 33 Lys-tRNA(Lys) + 33 Phe-tRNA(Phe) + 32 Pro-tRNA(Pro) + 42 Ser-tRNA(Ser) + 39 Thr-tRNA(Thr) + 43 Asp-tRNA(Asp) + 46 s_0428 + 46 s_0748 => 2858 H+ + 1429 ADP + 2858 phosphate + 1429 GDP + 45 tRNA(Val), cytoplasmic + 47 tRNA(Ile), cytoplasmic + 72 tRNA(Leu), cytoplasmic + 10 tRNA(Trp), cytoplasmic + 21 tRNA(Met), cytoplasmic + 18 tRNA(Cys), cytoplasmic + 14 tRNA(His), cytoplasmic + 25 tRNA(Tyr), cytoplasmic + 48 tRNA(Ala), cytoplasmic + 27 tRNA(Asn), cytoplasmic + 26 tRNA(Gln), cytoplasmic + 47 tRNA(Gly), cytoplasmic + 33 tRNA(Lys), cytoplasmic + 33 tRNA(Phe), cytoplasmic + 32 tRNA(Pro), cytoplasmic + 42 tRNA(Ser), cytoplasmic + 39 tRNA(Thr), cytoplasmic + 43 tRNA(Asp), cytoplasmic + KLMA 50347 peptide + 46 s_1583 + 46 s_1591  (cytoplasm)

15390. r_KLMA_50349_peptide_translation
   1767 ATP + 3534 H2O + 1767 GTP + 58 Val-tRNA(Val) + 47 Ile-tRNA(Ile) + 96 Leu-tRNA(Leu) + 12 Trp-tRNA(Trp) + 21 Met-tRNA(Met) + 9 Cys-tRNA(Cys) + 15 His-tRNA(His) + 31 Tyr-tRNA(Tyr) + 54 Ala-tRNA(Ala) + 40 Asn-tRNA(Asn) + 33 Gln-tRNA(Gln) + 37 Gly-tRNA(Gly) + 67 Lys-tRNA(Lys) + 52 Phe-tRNA(Phe) + 30 Pro-tRNA(Pro) + 76 Ser-tRNA(Ser) + 55 Thr-tRNA(Thr) + 49 Asp-tRNA(Asp) + 25 s_0428 + 76 s_0748 => 3534 H+ + 1767 ADP + 3534 phosphate + 1767 GDP + 58 tRNA(Val), cytoplasmic + 47 tRNA(Ile), cytoplasmic + 96 tRNA(Leu), cytoplasmic + 12 tRNA(Trp), cytoplasmic + 21 tRNA(Met), cytoplasmic + 9 tRNA(Cys), cytoplasmic + 15 tRNA(His), cytoplasmic + 31 tRNA(Tyr), cytoplasmic + 54 tRNA(Ala), cytoplasmic + 40 tRNA(Asn), cytoplasmic + 33 tRNA(Gln), cytoplasmic + 37 tRNA(Gly), cytoplasmic + 67 tRNA(Lys), cytoplasmic + 52 tRNA(Phe), cytoplasmic + 30 tRNA(Pro), cytoplasmic + 76 tRNA(Ser), cytoplasmic + 55 tRNA(Thr), cytoplasmic + 49 tRNA(Asp), cytoplasmic + KLMA 50349 peptide + 25 s_1583 + 76 s_1591  (cytoplasm)

15391. r_KLMA_50360_peptide_translation
   1135 ATP + 2270 H2O + 1135 GTP + 51 Val-tRNA(Val) + 41 Ile-tRNA(Ile) + 41 Leu-tRNA(Leu) + 13 Trp-tRNA(Trp) + 21 Met-tRNA(Met) + 14 Cys-tRNA(Cys) + 4 His-tRNA(His) + 24 Tyr-tRNA(Tyr) + 41 Ala-tRNA(Ala) + 16 Asn-tRNA(Asn) + 16 Gln-tRNA(Gln) + 53 Gly-tRNA(Gly) + 27 Lys-tRNA(Lys) + 42 Phe-tRNA(Phe) + 19 Pro-tRNA(Pro) + 46 Ser-tRNA(Ser) + 37 Thr-tRNA(Thr) + 19 Asp-tRNA(Asp) + 18 s_0428 + 24 s_0748 => 2270 H+ + 1135 ADP + 2270 phosphate + 1135 GDP + 51 tRNA(Val), cytoplasmic + 41 tRNA(Ile), cytoplasmic + 41 tRNA(Leu), cytoplasmic + 13 tRNA(Trp), cytoplasmic + 21 tRNA(Met), cytoplasmic + 14 tRNA(Cys), cytoplasmic + 4 tRNA(His), cytoplasmic + 24 tRNA(Tyr), cytoplasmic + 41 tRNA(Ala), cytoplasmic + 16 tRNA(Asn), cytoplasmic + 16 tRNA(Gln), cytoplasmic + 53 tRNA(Gly), cytoplasmic + 27 tRNA(Lys), cytoplasmic + 42 tRNA(Phe), cytoplasmic + 19 tRNA(Pro), cytoplasmic + 46 tRNA(Ser), cytoplasmic + 37 tRNA(Thr), cytoplasmic + 19 tRNA(Asp), cytoplasmic + KLMA 50360 peptide + 18 s_1583 + 24 s_1591  (cytoplasm)

15392. r_KLMA_50361_peptide_translation
   1143 ATP + 2286 H2O + 1143 GTP + 49 Val-tRNA(Val) + 45 Ile-tRNA(Ile) + 39 Leu-tRNA(Leu) + 13 Trp-tRNA(Trp) + 22 Met-tRNA(Met) + 14 Cys-tRNA(Cys) + 7 His-tRNA(His) + 24 Tyr-tRNA(Tyr) + 45 Ala-tRNA(Ala) + 18 Asn-tRNA(Asn) + 16 Gln-tRNA(Gln) + 51 Gly-tRNA(Gly) + 26 Lys-tRNA(Lys) + 42 Phe-tRNA(Phe) + 19 Pro-tRNA(Pro) + 43 Ser-tRNA(Ser) + 36 Thr-tRNA(Thr) + 21 Asp-tRNA(Asp) + 20 s_0428 + 21 s_0748 => 2286 H+ + 1143 ADP + 2286 phosphate + 1143 GDP + 49 tRNA(Val), cytoplasmic + 45 tRNA(Ile), cytoplasmic + 39 tRNA(Leu), cytoplasmic + 13 tRNA(Trp), cytoplasmic + 22 tRNA(Met), cytoplasmic + 14 tRNA(Cys), cytoplasmic + 7 tRNA(His), cytoplasmic + 24 tRNA(Tyr), cytoplasmic + 45 tRNA(Ala), cytoplasmic + 18 tRNA(Asn), cytoplasmic + 16 tRNA(Gln), cytoplasmic + 51 tRNA(Gly), cytoplasmic + 26 tRNA(Lys), cytoplasmic + 42 tRNA(Phe), cytoplasmic + 19 tRNA(Pro), cytoplasmic + 43 tRNA(Ser), cytoplasmic + 36 tRNA(Thr), cytoplasmic + 21 tRNA(Asp), cytoplasmic + KLMA 50361 peptide + 20 s_1583 + 21 s_1591  (cytoplasm)

15393. r_KLMA_50362_peptide_translation
   867 ATP + 1734 H2O + 867 GTP + 44 Val-tRNA(Val) + 32 Ile-tRNA(Ile) + 36 Leu-tRNA(Leu) + 12 Trp-tRNA(Trp) + 17 Met-tRNA(Met) + 11 Cys-tRNA(Cys) + 4 His-tRNA(His) + 22 Tyr-tRNA(Tyr) + 28 Ala-tRNA(Ala) + 9 Asn-tRNA(Asn) + 11 Gln-tRNA(Gln) + 39 Gly-tRNA(Gly) + 20 Lys-tRNA(Lys) + 30 Phe-tRNA(Phe) + 15 Pro-tRNA(Pro) + 31 Ser-tRNA(Ser) + 26 Thr-tRNA(Thr) + 13 Asp-tRNA(Asp) + 17 s_0428 + 16 s_0748 => 1734 H+ + 867 ADP + 1734 phosphate + 867 GDP + 44 tRNA(Val), cytoplasmic + 32 tRNA(Ile), cytoplasmic + 36 tRNA(Leu), cytoplasmic + 12 tRNA(Trp), cytoplasmic + 17 tRNA(Met), cytoplasmic + 11 tRNA(Cys), cytoplasmic + 4 tRNA(His), cytoplasmic + 22 tRNA(Tyr), cytoplasmic + 28 tRNA(Ala), cytoplasmic + 9 tRNA(Asn), cytoplasmic + 11 tRNA(Gln), cytoplasmic + 39 tRNA(Gly), cytoplasmic + 20 tRNA(Lys), cytoplasmic + 30 tRNA(Phe), cytoplasmic + 15 tRNA(Pro), cytoplasmic + 31 tRNA(Ser), cytoplasmic + 26 tRNA(Thr), cytoplasmic + 13 tRNA(Asp), cytoplasmic + KLMA 50362 peptide + 17 s_1583 + 16 s_1591  (cytoplasm)

15394. r_KLMA_50363_peptide_translation
   1143 ATP + 2286 H2O + 1143 GTP + 44 Val-tRNA(Val) + 46 Ile-tRNA(Ile) + 39 Leu-tRNA(Leu) + 12 Trp-tRNA(Trp) + 21 Met-tRNA(Met) + 16 Cys-tRNA(Cys) + 7 His-tRNA(His) + 31 Tyr-tRNA(Tyr) + 40 Ala-tRNA(Ala) + 23 Asn-tRNA(Asn) + 15 Gln-tRNA(Gln) + 49 Gly-tRNA(Gly) + 24 Lys-tRNA(Lys) + 38 Phe-tRNA(Phe) + 18 Pro-tRNA(Pro) + 43 Ser-tRNA(Ser) + 35 Thr-tRNA(Thr) + 22 Asp-tRNA(Asp) + 24 s_0428 + 24 s_0748 => 2286 H+ + 1143 ADP + 2286 phosphate + 1143 GDP + 44 tRNA(Val), cytoplasmic + 46 tRNA(Ile), cytoplasmic + 39 tRNA(Leu), cytoplasmic + 12 tRNA(Trp), cytoplasmic + 21 tRNA(Met), cytoplasmic + 16 tRNA(Cys), cytoplasmic + 7 tRNA(His), cytoplasmic + 31 tRNA(Tyr), cytoplasmic + 40 tRNA(Ala), cytoplasmic + 23 tRNA(Asn), cytoplasmic + 15 tRNA(Gln), cytoplasmic + 49 tRNA(Gly), cytoplasmic + 24 tRNA(Lys), cytoplasmic + 38 tRNA(Phe), cytoplasmic + 18 tRNA(Pro), cytoplasmic + 43 tRNA(Ser), cytoplasmic + 35 tRNA(Thr), cytoplasmic + 22 tRNA(Asp), cytoplasmic + KLMA 50363 peptide + 24 s_1583 + 24 s_1591  (cytoplasm)

15395. r_KLMA_50364_peptide_translation
   1127 ATP + 2254 H2O + 1127 GTP + 48 Val-tRNA(Val) + 46 Ile-tRNA(Ile) + 47 Leu-tRNA(Leu) + 12 Trp-tRNA(Trp) + 20 Met-tRNA(Met) + 14 Cys-tRNA(Cys) + 9 His-tRNA(His) + 27 Tyr-tRNA(Tyr) + 32 Ala-tRNA(Ala) + 19 Asn-tRNA(Asn) + 12 Gln-tRNA(Gln) + 52 Gly-tRNA(Gly) + 27 Lys-tRNA(Lys) + 37 Phe-tRNA(Phe) + 17 Pro-tRNA(Pro) + 42 Ser-tRNA(Ser) + 34 Thr-tRNA(Thr) + 20 Asp-tRNA(Asp) + 24 s_0428 + 24 s_0748 => 2254 H+ + 1127 ADP + 2254 phosphate + 1127 GDP + 48 tRNA(Val), cytoplasmic + 46 tRNA(Ile), cytoplasmic + 47 tRNA(Leu), cytoplasmic + 12 tRNA(Trp), cytoplasmic + 20 tRNA(Met), cytoplasmic + 14 tRNA(Cys), cytoplasmic + 9 tRNA(His), cytoplasmic + 27 tRNA(Tyr), cytoplasmic + 32 tRNA(Ala), cytoplasmic + 19 tRNA(Asn), cytoplasmic + 12 tRNA(Gln), cytoplasmic + 52 tRNA(Gly), cytoplasmic + 27 tRNA(Lys), cytoplasmic + 37 tRNA(Phe), cytoplasmic + 17 tRNA(Pro), cytoplasmic + 42 tRNA(Ser), cytoplasmic + 34 tRNA(Thr), cytoplasmic + 20 tRNA(Asp), cytoplasmic + KLMA 50364 peptide + 24 s_1583 + 24 s_1591  (cytoplasm)

15396. r_KLMA_50368_peptide_translation
   3685 ATP + 7370 H2O + 3685 GTP + 81 Val-tRNA(Val) + 68 Ile-tRNA(Ile) + 149 Leu-tRNA(Leu) + 14 Trp-tRNA(Trp) + 36 Met-tRNA(Met) + 6 Cys-tRNA(Cys) + 26 His-tRNA(His) + 40 Tyr-tRNA(Tyr) + 130 Ala-tRNA(Ala) + 112 Asn-tRNA(Asn) + 176 Gln-tRNA(Gln) + 90 Gly-tRNA(Gly) + 109 Lys-tRNA(Lys) + 77 Phe-tRNA(Phe) + 190 Pro-tRNA(Pro) + 184 Ser-tRNA(Ser) + 105 Thr-tRNA(Thr) + 85 Asp-tRNA(Asp) + 57 s_0428 + 107 s_0748 => 7370 H+ + 3685 ADP + 7370 phosphate + 3685 GDP + 81 tRNA(Val), cytoplasmic + 68 tRNA(Ile), cytoplasmic + 149 tRNA(Leu), cytoplasmic + 14 tRNA(Trp), cytoplasmic + 36 tRNA(Met), cytoplasmic + 6 tRNA(Cys), cytoplasmic + 26 tRNA(His), cytoplasmic + 40 tRNA(Tyr), cytoplasmic + 130 tRNA(Ala), cytoplasmic + 112 tRNA(Asn), cytoplasmic + 176 tRNA(Gln), cytoplasmic + 90 tRNA(Gly), cytoplasmic + 109 tRNA(Lys), cytoplasmic + 77 tRNA(Phe), cytoplasmic + 190 tRNA(Pro), cytoplasmic + 184 tRNA(Ser), cytoplasmic + 105 tRNA(Thr), cytoplasmic + 85 tRNA(Asp), cytoplasmic + KLMA 50368 peptide + 57 s_1583 + 107 s_1591  (cytoplasm)

15397. r_KLMA_50381_peptide_translation
   1319 ATP + 2638 H2O + 1319 GTP + 26 Val-tRNA(Val) + 43 Ile-tRNA(Ile) + 58 Leu-tRNA(Leu) + 11 Trp-tRNA(Trp) + 23 Met-tRNA(Met) + 9 Cys-tRNA(Cys) + 20 His-tRNA(His) + 21 Tyr-tRNA(Tyr) + 22 Ala-tRNA(Ala) + 44 Asn-tRNA(Asn) + 21 Gln-tRNA(Gln) + 44 Gly-tRNA(Gly) + 49 Lys-tRNA(Lys) + 37 Phe-tRNA(Phe) + 29 Pro-tRNA(Pro) + 59 Ser-tRNA(Ser) + 29 Thr-tRNA(Thr) + 46 Asp-tRNA(Asp) + 25 s_0428 + 43 s_0748 => 2638 H+ + 1319 ADP + 2638 phosphate + 1319 GDP + 26 tRNA(Val), cytoplasmic + 43 tRNA(Ile), cytoplasmic + 58 tRNA(Leu), cytoplasmic + 11 tRNA(Trp), cytoplasmic + 23 tRNA(Met), cytoplasmic + 9 tRNA(Cys), cytoplasmic + 20 tRNA(His), cytoplasmic + 21 tRNA(Tyr), cytoplasmic + 22 tRNA(Ala), cytoplasmic + 44 tRNA(Asn), cytoplasmic + 21 tRNA(Gln), cytoplasmic + 44 tRNA(Gly), cytoplasmic + 49 tRNA(Lys), cytoplasmic + 37 tRNA(Phe), cytoplasmic + 29 tRNA(Pro), cytoplasmic + 59 tRNA(Ser), cytoplasmic + 29 tRNA(Thr), cytoplasmic + 46 tRNA(Asp), cytoplasmic + KLMA 50381 peptide + 25 s_1583 + 43 s_1591  (cytoplasm)

15398. r_KLMA_50384_peptide_translation
   867 ATP + 1734 H2O + 867 GTP + 27 Val-tRNA(Val) + 27 Ile-tRNA(Ile) + 35 Leu-tRNA(Leu) + 2 Trp-tRNA(Trp) + 9 Met-tRNA(Met) + 4 Cys-tRNA(Cys) + 13 His-tRNA(His) + 11 Tyr-tRNA(Tyr) + 35 Ala-tRNA(Ala) + 20 Asn-tRNA(Asn) + 10 Gln-tRNA(Gln) + 29 Gly-tRNA(Gly) + 34 Lys-tRNA(Lys) + 29 Phe-tRNA(Phe) + 26 Pro-tRNA(Pro) + 26 Ser-tRNA(Ser) + 17 Thr-tRNA(Thr) + 31 Asp-tRNA(Asp) + 12 s_0428 + 36 s_0748 => 1734 H+ + 867 ADP + 1734 phosphate + 867 GDP + 27 tRNA(Val), cytoplasmic + 27 tRNA(Ile), cytoplasmic + 35 tRNA(Leu), cytoplasmic + 2 tRNA(Trp), cytoplasmic + 9 tRNA(Met), cytoplasmic + 4 tRNA(Cys), cytoplasmic + 13 tRNA(His), cytoplasmic + 11 tRNA(Tyr), cytoplasmic + 35 tRNA(Ala), cytoplasmic + 20 tRNA(Asn), cytoplasmic + 10 tRNA(Gln), cytoplasmic + 29 tRNA(Gly), cytoplasmic + 34 tRNA(Lys), cytoplasmic + 29 tRNA(Phe), cytoplasmic + 26 tRNA(Pro), cytoplasmic + 26 tRNA(Ser), cytoplasmic + 17 tRNA(Thr), cytoplasmic + 31 tRNA(Asp), cytoplasmic + KLMA 50384 peptide + 12 s_1583 + 36 s_1591  (cytoplasm)

15399. r_KLMA_50389_peptide_translation
   1859 ATP + 3718 H2O + 1859 GTP + 65 Val-tRNA(Val) + 61 Ile-tRNA(Ile) + 84 Leu-tRNA(Leu) + 13 Trp-tRNA(Trp) + 16 Met-tRNA(Met) + 8 Cys-tRNA(Cys) + 25 His-tRNA(His) + 38 Tyr-tRNA(Tyr) + 40 Ala-tRNA(Ala) + 53 Asn-tRNA(Asn) + 28 Gln-tRNA(Gln) + 50 Gly-tRNA(Gly) + 74 Lys-tRNA(Lys) + 51 Phe-tRNA(Phe) + 30 Pro-tRNA(Pro) + 78 Ser-tRNA(Ser) + 44 Thr-tRNA(Thr) + 56 Asp-tRNA(Asp) + 44 s_0428 + 71 s_0748 => 3718 H+ + 1859 ADP + 3718 phosphate + 1859 GDP + 65 tRNA(Val), cytoplasmic + 61 tRNA(Ile), cytoplasmic + 84 tRNA(Leu), cytoplasmic + 13 tRNA(Trp), cytoplasmic + 16 tRNA(Met), cytoplasmic + 8 tRNA(Cys), cytoplasmic + 25 tRNA(His), cytoplasmic + 38 tRNA(Tyr), cytoplasmic + 40 tRNA(Ala), cytoplasmic + 53 tRNA(Asn), cytoplasmic + 28 tRNA(Gln), cytoplasmic + 50 tRNA(Gly), cytoplasmic + 74 tRNA(Lys), cytoplasmic + 51 tRNA(Phe), cytoplasmic + 30 tRNA(Pro), cytoplasmic + 78 tRNA(Ser), cytoplasmic + 44 tRNA(Thr), cytoplasmic + 56 tRNA(Asp), cytoplasmic + KLMA 50389 peptide + 44 s_1583 + 71 s_1591  (cytoplasm)

15400. r_KLMA_50390_peptide_translation
   871 ATP + 1742 H2O + 871 GTP + 39 Val-tRNA(Val) + 27 Ile-tRNA(Ile) + 40 Leu-tRNA(Leu) + 7 Trp-tRNA(Trp) + 4 Met-tRNA(Met) + 8 His-tRNA(His) + 20 Tyr-tRNA(Tyr) + 25 Ala-tRNA(Ala) + 23 Asn-tRNA(Asn) + 12 Gln-tRNA(Gln) + 22 Gly-tRNA(Gly) + 23 Lys-tRNA(Lys) + 28 Phe-tRNA(Phe) + 14 Pro-tRNA(Pro) + 40 Ser-tRNA(Ser) + 30 Thr-tRNA(Thr) + 27 Asp-tRNA(Asp) + 16 s_0428 + 30 s_0748 => 1742 H+ + 871 ADP + 1742 phosphate + 871 GDP + 39 tRNA(Val), cytoplasmic + 27 tRNA(Ile), cytoplasmic + 40 tRNA(Leu), cytoplasmic + 7 tRNA(Trp), cytoplasmic + 4 tRNA(Met), cytoplasmic + 8 tRNA(His), cytoplasmic + 20 tRNA(Tyr), cytoplasmic + 25 tRNA(Ala), cytoplasmic + 23 tRNA(Asn), cytoplasmic + 12 tRNA(Gln), cytoplasmic + 22 tRNA(Gly), cytoplasmic + 23 tRNA(Lys), cytoplasmic + 28 tRNA(Phe), cytoplasmic + 14 tRNA(Pro), cytoplasmic + 40 tRNA(Ser), cytoplasmic + 30 tRNA(Thr), cytoplasmic + 27 tRNA(Asp), cytoplasmic + KLMA 50390 peptide + 16 s_1583 + 30 s_1591  (cytoplasm)

15401. r_KLMA_50396_peptide_translation
   741 ATP + 1482 H2O + 741 GTP + 27 Val-tRNA(Val) + 22 Ile-tRNA(Ile) + 39 Leu-tRNA(Leu) + 4 Trp-tRNA(Trp) + 10 Met-tRNA(Met) + 4 Cys-tRNA(Cys) + 10 His-tRNA(His) + 19 Tyr-tRNA(Tyr) + 22 Ala-tRNA(Ala) + 13 Asn-tRNA(Asn) + 11 Gln-tRNA(Gln) + 33 Gly-tRNA(Gly) + 22 Lys-tRNA(Lys) + 15 Phe-tRNA(Phe) + 18 Pro-tRNA(Pro) + 34 Ser-tRNA(Ser) + 24 Thr-tRNA(Thr) + 13 Asp-tRNA(Asp) + 14 s_0428 + 16 s_0748 => 1482 H+ + 741 ADP + 1482 phosphate + 741 GDP + 27 tRNA(Val), cytoplasmic + 22 tRNA(Ile), cytoplasmic + 39 tRNA(Leu), cytoplasmic + 4 tRNA(Trp), cytoplasmic + 10 tRNA(Met), cytoplasmic + 4 tRNA(Cys), cytoplasmic + 10 tRNA(His), cytoplasmic + 19 tRNA(Tyr), cytoplasmic + 22 tRNA(Ala), cytoplasmic + 13 tRNA(Asn), cytoplasmic + 11 tRNA(Gln), cytoplasmic + 33 tRNA(Gly), cytoplasmic + 22 tRNA(Lys), cytoplasmic + 15 tRNA(Phe), cytoplasmic + 18 tRNA(Pro), cytoplasmic + 34 tRNA(Ser), cytoplasmic + 24 tRNA(Thr), cytoplasmic + 13 tRNA(Asp), cytoplasmic + KLMA 50396 peptide + 14 s_1583 + 16 s_1591  (cytoplasm)

15402. r_KLMA_50402_peptide_translation
   1161 ATP + 2322 H2O + 1161 GTP + 47 Val-tRNA(Val) + 30 Ile-tRNA(Ile) + 44 Leu-tRNA(Leu) + 8 Trp-tRNA(Trp) + 10 Met-tRNA(Met) + 13 Cys-tRNA(Cys) + 10 His-tRNA(His) + 16 Tyr-tRNA(Tyr) + 39 Ala-tRNA(Ala) + 22 Asn-tRNA(Asn) + 19 Gln-tRNA(Gln) + 31 Gly-tRNA(Gly) + 43 Lys-tRNA(Lys) + 28 Phe-tRNA(Phe) + 31 Pro-tRNA(Pro) + 52 Ser-tRNA(Ser) + 30 Thr-tRNA(Thr) + 36 Asp-tRNA(Asp) + 23 s_0428 + 48 s_0748 => 2322 H+ + 1161 ADP + 2322 phosphate + 1161 GDP + 47 tRNA(Val), cytoplasmic + 30 tRNA(Ile), cytoplasmic + 44 tRNA(Leu), cytoplasmic + 8 tRNA(Trp), cytoplasmic + 10 tRNA(Met), cytoplasmic + 13 tRNA(Cys), cytoplasmic + 10 tRNA(His), cytoplasmic + 16 tRNA(Tyr), cytoplasmic + 39 tRNA(Ala), cytoplasmic + 22 tRNA(Asn), cytoplasmic + 19 tRNA(Gln), cytoplasmic + 31 tRNA(Gly), cytoplasmic + 43 tRNA(Lys), cytoplasmic + 28 tRNA(Phe), cytoplasmic + 31 tRNA(Pro), cytoplasmic + 52 tRNA(Ser), cytoplasmic + 30 tRNA(Thr), cytoplasmic + 36 tRNA(Asp), cytoplasmic + KLMA 50402 peptide + 23 s_1583 + 48 s_1591  (cytoplasm)

15403. r_KLMA_50412_peptide_translation
   481 ATP + 962 H2O + 481 GTP + 13 Val-tRNA(Val) + 13 Ile-tRNA(Ile) + 28 Leu-tRNA(Leu) + 2 Trp-tRNA(Trp) + 4 Met-tRNA(Met) + 3 Cys-tRNA(Cys) + 7 His-tRNA(His) + 12 Tyr-tRNA(Tyr) + 15 Ala-tRNA(Ala) + 12 Asn-tRNA(Asn) + 7 Gln-tRNA(Gln) + 8 Gly-tRNA(Gly) + 20 Lys-tRNA(Lys) + 13 Phe-tRNA(Phe) + 15 Pro-tRNA(Pro) + 15 Ser-tRNA(Ser) + 7 Thr-tRNA(Thr) + 19 Asp-tRNA(Asp) + 11 s_0428 + 16 s_0748 => 962 H+ + 481 ADP + 962 phosphate + 481 GDP + 13 tRNA(Val), cytoplasmic + 13 tRNA(Ile), cytoplasmic + 28 tRNA(Leu), cytoplasmic + 2 tRNA(Trp), cytoplasmic + 4 tRNA(Met), cytoplasmic + 3 tRNA(Cys), cytoplasmic + 7 tRNA(His), cytoplasmic + 12 tRNA(Tyr), cytoplasmic + 15 tRNA(Ala), cytoplasmic + 12 tRNA(Asn), cytoplasmic + 7 tRNA(Gln), cytoplasmic + 8 tRNA(Gly), cytoplasmic + 20 tRNA(Lys), cytoplasmic + 13 tRNA(Phe), cytoplasmic + 15 tRNA(Pro), cytoplasmic + 15 tRNA(Ser), cytoplasmic + 7 tRNA(Thr), cytoplasmic + 19 tRNA(Asp), cytoplasmic + KLMA 50412 peptide + 11 s_1583 + 16 s_1591  (cytoplasm)

15404. r_KLMA_50419_peptide_translation
   1101 ATP + 2202 H2O + 1101 GTP + 29 Val-tRNA(Val) + 27 Ile-tRNA(Ile) + 34 Leu-tRNA(Leu) + 6 Trp-tRNA(Trp) + 11 Met-tRNA(Met) + 8 Cys-tRNA(Cys) + 21 His-tRNA(His) + 30 Tyr-tRNA(Tyr) + 34 Ala-tRNA(Ala) + 30 Asn-tRNA(Asn) + 25 Gln-tRNA(Gln) + 39 Gly-tRNA(Gly) + 33 Lys-tRNA(Lys) + 31 Phe-tRNA(Phe) + 38 Pro-tRNA(Pro) + 31 Ser-tRNA(Ser) + 33 Thr-tRNA(Thr) + 27 Asp-tRNA(Asp) + 23 s_0428 + 40 s_0748 => 2202 H+ + 1101 ADP + 2202 phosphate + 1101 GDP + 29 tRNA(Val), cytoplasmic + 27 tRNA(Ile), cytoplasmic + 34 tRNA(Leu), cytoplasmic + 6 tRNA(Trp), cytoplasmic + 11 tRNA(Met), cytoplasmic + 8 tRNA(Cys), cytoplasmic + 21 tRNA(His), cytoplasmic + 30 tRNA(Tyr), cytoplasmic + 34 tRNA(Ala), cytoplasmic + 30 tRNA(Asn), cytoplasmic + 25 tRNA(Gln), cytoplasmic + 39 tRNA(Gly), cytoplasmic + 33 tRNA(Lys), cytoplasmic + 31 tRNA(Phe), cytoplasmic + 38 tRNA(Pro), cytoplasmic + 31 tRNA(Ser), cytoplasmic + 33 tRNA(Thr), cytoplasmic + 27 tRNA(Asp), cytoplasmic + KLMA 50419 peptide + 23 s_1583 + 40 s_1591  (cytoplasm)

15405. r_KLMA_50431_peptide_translation
   2205 ATP + 4410 H2O + 2205 GTP + 74 Val-tRNA(Val) + 65 Ile-tRNA(Ile) + 93 Leu-tRNA(Leu) + 23 Trp-tRNA(Trp) + 16 Met-tRNA(Met) + 13 Cys-tRNA(Cys) + 22 His-tRNA(His) + 34 Tyr-tRNA(Tyr) + 87 Ala-tRNA(Ala) + 48 Asn-tRNA(Asn) + 41 Gln-tRNA(Gln) + 60 Gly-tRNA(Gly) + 110 Lys-tRNA(Lys) + 46 Phe-tRNA(Phe) + 48 Pro-tRNA(Pro) + 66 Ser-tRNA(Ser) + 56 Thr-tRNA(Thr) + 63 Asp-tRNA(Asp) + 38 s_0428 + 99 s_0748 => 4410 H+ + 2205 ADP + 4410 phosphate + 2205 GDP + 74 tRNA(Val), cytoplasmic + 65 tRNA(Ile), cytoplasmic + 93 tRNA(Leu), cytoplasmic + 23 tRNA(Trp), cytoplasmic + 16 tRNA(Met), cytoplasmic + 13 tRNA(Cys), cytoplasmic + 22 tRNA(His), cytoplasmic + 34 tRNA(Tyr), cytoplasmic + 87 tRNA(Ala), cytoplasmic + 48 tRNA(Asn), cytoplasmic + 41 tRNA(Gln), cytoplasmic + 60 tRNA(Gly), cytoplasmic + 110 tRNA(Lys), cytoplasmic + 46 tRNA(Phe), cytoplasmic + 48 tRNA(Pro), cytoplasmic + 66 tRNA(Ser), cytoplasmic + 56 tRNA(Thr), cytoplasmic + 63 tRNA(Asp), cytoplasmic + KLMA 50431 peptide + 38 s_1583 + 99 s_1591  (cytoplasm)

15406. r_KLMA_50433_peptide_translation
   633 ATP + 1266 H2O + 633 GTP + 31 Val-tRNA(Val) + 18 Ile-tRNA(Ile) + 30 Leu-tRNA(Leu) + 4 Trp-tRNA(Trp) + 12 Met-tRNA(Met) + 3 Cys-tRNA(Cys) + 4 His-tRNA(His) + 13 Tyr-tRNA(Tyr) + 20 Ala-tRNA(Ala) + 10 Asn-tRNA(Asn) + 12 Gln-tRNA(Gln) + 22 Gly-tRNA(Gly) + 16 Lys-tRNA(Lys) + 8 Phe-tRNA(Phe) + 11 Pro-tRNA(Pro) + 30 Ser-tRNA(Ser) + 30 Thr-tRNA(Thr) + 8 Asp-tRNA(Asp) + 19 s_0428 + 15 s_0748 => 1266 H+ + 633 ADP + 1266 phosphate + 633 GDP + 31 tRNA(Val), cytoplasmic + 18 tRNA(Ile), cytoplasmic + 30 tRNA(Leu), cytoplasmic + 4 tRNA(Trp), cytoplasmic + 12 tRNA(Met), cytoplasmic + 3 tRNA(Cys), cytoplasmic + 4 tRNA(His), cytoplasmic + 13 tRNA(Tyr), cytoplasmic + 20 tRNA(Ala), cytoplasmic + 10 tRNA(Asn), cytoplasmic + 12 tRNA(Gln), cytoplasmic + 22 tRNA(Gly), cytoplasmic + 16 tRNA(Lys), cytoplasmic + 8 tRNA(Phe), cytoplasmic + 11 tRNA(Pro), cytoplasmic + 30 tRNA(Ser), cytoplasmic + 30 tRNA(Thr), cytoplasmic + 8 tRNA(Asp), cytoplasmic + KLMA 50433 peptide + 19 s_1583 + 15 s_1591  (cytoplasm)

15407. r_KLMA_50434_peptide_translation
   473 ATP + 946 H2O + 473 GTP + 18 Val-tRNA(Val) + 14 Ile-tRNA(Ile) + 29 Leu-tRNA(Leu) + 5 Trp-tRNA(Trp) + 12 Met-tRNA(Met) + 5 Cys-tRNA(Cys) + 6 His-tRNA(His) + 13 Tyr-tRNA(Tyr) + 24 Ala-tRNA(Ala) + 8 Asn-tRNA(Asn) + 10 Gln-tRNA(Gln) + 12 Gly-tRNA(Gly) + 14 Lys-tRNA(Lys) + 9 Phe-tRNA(Phe) + 7 Pro-tRNA(Pro) + 16 Ser-tRNA(Ser) + 12 Thr-tRNA(Thr) + 7 Asp-tRNA(Asp) + 8 s_0428 + 7 s_0748 => 946 H+ + 473 ADP + 946 phosphate + 473 GDP + 18 tRNA(Val), cytoplasmic + 14 tRNA(Ile), cytoplasmic + 29 tRNA(Leu), cytoplasmic + 5 tRNA(Trp), cytoplasmic + 12 tRNA(Met), cytoplasmic + 5 tRNA(Cys), cytoplasmic + 6 tRNA(His), cytoplasmic + 13 tRNA(Tyr), cytoplasmic + 24 tRNA(Ala), cytoplasmic + 8 tRNA(Asn), cytoplasmic + 10 tRNA(Gln), cytoplasmic + 12 tRNA(Gly), cytoplasmic + 14 tRNA(Lys), cytoplasmic + 9 tRNA(Phe), cytoplasmic + 7 tRNA(Pro), cytoplasmic + 16 tRNA(Ser), cytoplasmic + 12 tRNA(Thr), cytoplasmic + 7 tRNA(Asp), cytoplasmic + KLMA 50434 peptide + 8 s_1583 + 7 s_1591  (cytoplasm)

15408. r_KLMA_50447_peptide_translation
   167 ATP + 334 H2O + 167 GTP + 11 Val-tRNA(Val) + 3 Ile-tRNA(Ile) + 6 Leu-tRNA(Leu) + 6 Met-tRNA(Met) + 2 Tyr-tRNA(Tyr) + 10 Ala-tRNA(Ala) + 2 Asn-tRNA(Asn) + 2 Gln-tRNA(Gln) + 4 Gly-tRNA(Gly) + 5 Lys-tRNA(Lys) + 5 Phe-tRNA(Phe) + 3 Pro-tRNA(Pro) + 7 Ser-tRNA(Ser) + 7 Thr-tRNA(Thr) + 4 Asp-tRNA(Asp) + s_0428 + 5 s_0748 => 334 H+ + 167 ADP + 334 phosphate + 167 GDP + 11 tRNA(Val), cytoplasmic + 3 tRNA(Ile), cytoplasmic + 6 tRNA(Leu), cytoplasmic + 6 tRNA(Met), cytoplasmic + 2 tRNA(Tyr), cytoplasmic + 10 tRNA(Ala), cytoplasmic + 2 tRNA(Asn), cytoplasmic + 2 tRNA(Gln), cytoplasmic + 4 tRNA(Gly), cytoplasmic + 5 tRNA(Lys), cytoplasmic + 5 tRNA(Phe), cytoplasmic + 3 tRNA(Pro), cytoplasmic + 7 tRNA(Ser), cytoplasmic + 7 tRNA(Thr), cytoplasmic + 4 tRNA(Asp), cytoplasmic + KLMA 50447 peptide + s_1583 + 5 s_1591  (cytoplasm)

15409. r_KLMA_50452_peptide_translation
   827 ATP + 1654 H2O + 827 GTP + 28 Val-tRNA(Val) + 33 Ile-tRNA(Ile) + 43 Leu-tRNA(Leu) + Trp-tRNA(Trp) + 6 Met-tRNA(Met) + 5 Cys-tRNA(Cys) + 7 His-tRNA(His) + 13 Tyr-tRNA(Tyr) + 27 Ala-tRNA(Ala) + 17 Asn-tRNA(Asn) + 15 Gln-tRNA(Gln) + 24 Gly-tRNA(Gly) + 27 Lys-tRNA(Lys) + 18 Phe-tRNA(Phe) + 19 Pro-tRNA(Pro) + 37 Ser-tRNA(Ser) + 27 Thr-tRNA(Thr) + 31 Asp-tRNA(Asp) + 17 s_0428 + 18 s_0748 => 1654 H+ + 827 ADP + 1654 phosphate + 827 GDP + 28 tRNA(Val), cytoplasmic + 33 tRNA(Ile), cytoplasmic + 43 tRNA(Leu), cytoplasmic + tRNA(Trp), cytoplasmic + 6 tRNA(Met), cytoplasmic + 5 tRNA(Cys), cytoplasmic + 7 tRNA(His), cytoplasmic + 13 tRNA(Tyr), cytoplasmic + 27 tRNA(Ala), cytoplasmic + 17 tRNA(Asn), cytoplasmic + 15 tRNA(Gln), cytoplasmic + 24 tRNA(Gly), cytoplasmic + 27 tRNA(Lys), cytoplasmic + 18 tRNA(Phe), cytoplasmic + 19 tRNA(Pro), cytoplasmic + 37 tRNA(Ser), cytoplasmic + 27 tRNA(Thr), cytoplasmic + 31 tRNA(Asp), cytoplasmic + KLMA 50452 peptide + 17 s_1583 + 18 s_1591  (cytoplasm)

15410. r_KLMA_50459_peptide_translation
   299 ATP + 598 H2O + 299 GTP + 14 Val-tRNA(Val) + 11 Ile-tRNA(Ile) + 8 Leu-tRNA(Leu) + 2 Met-tRNA(Met) + Cys-tRNA(Cys) + 2 His-tRNA(His) + 4 Tyr-tRNA(Tyr) + 14 Ala-tRNA(Ala) + 4 Asn-tRNA(Asn) + 8 Gln-tRNA(Gln) + 18 Gly-tRNA(Gly) + 7 Lys-tRNA(Lys) + 4 Phe-tRNA(Phe) + 5 Pro-tRNA(Pro) + 10 Ser-tRNA(Ser) + 11 Thr-tRNA(Thr) + 10 Asp-tRNA(Asp) + 9 s_0428 + 7 s_0748 => 598 H+ + 299 ADP + 598 phosphate + 299 GDP + 14 tRNA(Val), cytoplasmic + 11 tRNA(Ile), cytoplasmic + 8 tRNA(Leu), cytoplasmic + 2 tRNA(Met), cytoplasmic + tRNA(Cys), cytoplasmic + 2 tRNA(His), cytoplasmic + 4 tRNA(Tyr), cytoplasmic + 14 tRNA(Ala), cytoplasmic + 4 tRNA(Asn), cytoplasmic + 8 tRNA(Gln), cytoplasmic + 18 tRNA(Gly), cytoplasmic + 7 tRNA(Lys), cytoplasmic + 4 tRNA(Phe), cytoplasmic + 5 tRNA(Pro), cytoplasmic + 10 tRNA(Ser), cytoplasmic + 11 tRNA(Thr), cytoplasmic + 10 tRNA(Asp), cytoplasmic + KLMA 50459 peptide + 9 s_1583 + 7 s_1591  (cytoplasm)

15411. r_KLMA_50467_peptide_translation
   477 ATP + 954 H2O + 477 GTP + 27 Val-tRNA(Val) + 23 Ile-tRNA(Ile) + 13 Leu-tRNA(Leu) + Trp-tRNA(Trp) + 4 Met-tRNA(Met) + 3 Cys-tRNA(Cys) + 7 His-tRNA(His) + 5 Tyr-tRNA(Tyr) + 12 Ala-tRNA(Ala) + 8 Asn-tRNA(Asn) + 8 Gln-tRNA(Gln) + 21 Gly-tRNA(Gly) + 17 Lys-tRNA(Lys) + 9 Phe-tRNA(Phe) + 5 Pro-tRNA(Pro) + 19 Ser-tRNA(Ser) + 17 Thr-tRNA(Thr) + 16 Asp-tRNA(Asp) + 6 s_0428 + 17 s_0748 => 954 H+ + 477 ADP + 954 phosphate + 477 GDP + 27 tRNA(Val), cytoplasmic + 23 tRNA(Ile), cytoplasmic + 13 tRNA(Leu), cytoplasmic + tRNA(Trp), cytoplasmic + 4 tRNA(Met), cytoplasmic + 3 tRNA(Cys), cytoplasmic + 7 tRNA(His), cytoplasmic + 5 tRNA(Tyr), cytoplasmic + 12 tRNA(Ala), cytoplasmic + 8 tRNA(Asn), cytoplasmic + 8 tRNA(Gln), cytoplasmic + 21 tRNA(Gly), cytoplasmic + 17 tRNA(Lys), cytoplasmic + 9 tRNA(Phe), cytoplasmic + 5 tRNA(Pro), cytoplasmic + 19 tRNA(Ser), cytoplasmic + 17 tRNA(Thr), cytoplasmic + 16 tRNA(Asp), cytoplasmic + KLMA 50467 peptide + 6 s_1583 + 17 s_1591  (cytoplasm)

15412. r_KLMA_50469_peptide_translation
   347 ATP + 694 H2O + 347 GTP + 13 Val-tRNA(Val) + 6 Ile-tRNA(Ile) + 22 Leu-tRNA(Leu) + Trp-tRNA(Trp) + 6 Met-tRNA(Met) + 3 His-tRNA(His) + 5 Tyr-tRNA(Tyr) + 7 Ala-tRNA(Ala) + 5 Asn-tRNA(Asn) + 6 Gln-tRNA(Gln) + 10 Gly-tRNA(Gly) + 27 Lys-tRNA(Lys) + 3 Phe-tRNA(Phe) + Pro-tRNA(Pro) + 13 Ser-tRNA(Ser) + 11 Thr-tRNA(Thr) + 9 Asp-tRNA(Asp) + 7 s_0428 + 18 s_0748 => 694 H+ + 347 ADP + 694 phosphate + 347 GDP + 13 tRNA(Val), cytoplasmic + 6 tRNA(Ile), cytoplasmic + 22 tRNA(Leu), cytoplasmic + tRNA(Trp), cytoplasmic + 6 tRNA(Met), cytoplasmic + 3 tRNA(His), cytoplasmic + 5 tRNA(Tyr), cytoplasmic + 7 tRNA(Ala), cytoplasmic + 5 tRNA(Asn), cytoplasmic + 6 tRNA(Gln), cytoplasmic + 10 tRNA(Gly), cytoplasmic + 27 tRNA(Lys), cytoplasmic + 3 tRNA(Phe), cytoplasmic + tRNA(Pro), cytoplasmic + 13 tRNA(Ser), cytoplasmic + 11 tRNA(Thr), cytoplasmic + 9 tRNA(Asp), cytoplasmic + KLMA 50469 peptide + 7 s_1583 + 18 s_1591  (cytoplasm)

15413. r_KLMA_50471_peptide_translation
   2067 ATP + 4134 H2O + 2067 GTP + 80 Val-tRNA(Val) + 66 Ile-tRNA(Ile) + 103 Leu-tRNA(Leu) + 9 Trp-tRNA(Trp) + 7 Met-tRNA(Met) + 3 Cys-tRNA(Cys) + 9 His-tRNA(His) + 42 Tyr-tRNA(Tyr) + 73 Ala-tRNA(Ala) + 60 Asn-tRNA(Asn) + 36 Gln-tRNA(Gln) + 54 Gly-tRNA(Gly) + 69 Lys-tRNA(Lys) + 54 Phe-tRNA(Phe) + 46 Pro-tRNA(Pro) + 86 Ser-tRNA(Ser) + 55 Thr-tRNA(Thr) + 60 Asp-tRNA(Asp) + 39 s_0428 + 82 s_0748 => 4134 H+ + 2067 ADP + 4134 phosphate + 2067 GDP + 80 tRNA(Val), cytoplasmic + 66 tRNA(Ile), cytoplasmic + 103 tRNA(Leu), cytoplasmic + 9 tRNA(Trp), cytoplasmic + 7 tRNA(Met), cytoplasmic + 3 tRNA(Cys), cytoplasmic + 9 tRNA(His), cytoplasmic + 42 tRNA(Tyr), cytoplasmic + 73 tRNA(Ala), cytoplasmic + 60 tRNA(Asn), cytoplasmic + 36 tRNA(Gln), cytoplasmic + 54 tRNA(Gly), cytoplasmic + 69 tRNA(Lys), cytoplasmic + 54 tRNA(Phe), cytoplasmic + 46 tRNA(Pro), cytoplasmic + 86 tRNA(Ser), cytoplasmic + 55 tRNA(Thr), cytoplasmic + 60 tRNA(Asp), cytoplasmic + KLMA 50471 peptide + 39 s_1583 + 82 s_1591  (cytoplasm)

15414. r_KLMA_50477_peptide_translation
   521 ATP + 1042 H2O + 521 GTP + 27 Val-tRNA(Val) + 10 Ile-tRNA(Ile) + 29 Leu-tRNA(Leu) + 6 Trp-tRNA(Trp) + 3 Met-tRNA(Met) + 10 Cys-tRNA(Cys) + 6 His-tRNA(His) + 9 Tyr-tRNA(Tyr) + 13 Ala-tRNA(Ala) + 14 Asn-tRNA(Asn) + 12 Gln-tRNA(Gln) + 18 Gly-tRNA(Gly) + 21 Lys-tRNA(Lys) + 9 Phe-tRNA(Phe) + 5 Pro-tRNA(Pro) + 15 Ser-tRNA(Ser) + 14 Thr-tRNA(Thr) + 21 Asp-tRNA(Asp) + 6 s_0428 + 12 s_0748 => 1042 H+ + 521 ADP + 1042 phosphate + 521 GDP + 27 tRNA(Val), cytoplasmic + 10 tRNA(Ile), cytoplasmic + 29 tRNA(Leu), cytoplasmic + 6 tRNA(Trp), cytoplasmic + 3 tRNA(Met), cytoplasmic + 10 tRNA(Cys), cytoplasmic + 6 tRNA(His), cytoplasmic + 9 tRNA(Tyr), cytoplasmic + 13 tRNA(Ala), cytoplasmic + 14 tRNA(Asn), cytoplasmic + 12 tRNA(Gln), cytoplasmic + 18 tRNA(Gly), cytoplasmic + 21 tRNA(Lys), cytoplasmic + 9 tRNA(Phe), cytoplasmic + 5 tRNA(Pro), cytoplasmic + 15 tRNA(Ser), cytoplasmic + 14 tRNA(Thr), cytoplasmic + 21 tRNA(Asp), cytoplasmic + KLMA 50477 peptide + 6 s_1583 + 12 s_1591  (cytoplasm)

15415. r_KLMA_50482_peptide_translation
   341 ATP + 682 H2O + 341 GTP + 18 Val-tRNA(Val) + 13 Ile-tRNA(Ile) + 17 Leu-tRNA(Leu) + 2 Trp-tRNA(Trp) + 4 Met-tRNA(Met) + 2 Cys-tRNA(Cys) + 2 His-tRNA(His) + 2 Tyr-tRNA(Tyr) + 17 Ala-tRNA(Ala) + 9 Asn-tRNA(Asn) + 2 Gln-tRNA(Gln) + 13 Gly-tRNA(Gly) + 5 Lys-tRNA(Lys) + 19 Phe-tRNA(Phe) + 2 Pro-tRNA(Pro) + 16 Ser-tRNA(Ser) + 11 Thr-tRNA(Thr) + 4 Asp-tRNA(Asp) + 11 s_0428 + s_0748 => 682 H+ + 341 ADP + 682 phosphate + 341 GDP + 18 tRNA(Val), cytoplasmic + 13 tRNA(Ile), cytoplasmic + 17 tRNA(Leu), cytoplasmic + 2 tRNA(Trp), cytoplasmic + 4 tRNA(Met), cytoplasmic + 2 tRNA(Cys), cytoplasmic + 2 tRNA(His), cytoplasmic + 2 tRNA(Tyr), cytoplasmic + 17 tRNA(Ala), cytoplasmic + 9 tRNA(Asn), cytoplasmic + 2 tRNA(Gln), cytoplasmic + 13 tRNA(Gly), cytoplasmic + 5 tRNA(Lys), cytoplasmic + 19 tRNA(Phe), cytoplasmic + 2 tRNA(Pro), cytoplasmic + 16 tRNA(Ser), cytoplasmic + 11 tRNA(Thr), cytoplasmic + 4 tRNA(Asp), cytoplasmic + KLMA 50482 peptide + 11 s_1583 + s_1591  (cytoplasm)

15416. r_KLMA_50488_peptide_translation
   1063 ATP + 2126 H2O + 1063 GTP + 41 Val-tRNA(Val) + 33 Ile-tRNA(Ile) + 48 Leu-tRNA(Leu) + 4 Trp-tRNA(Trp) + 12 Met-tRNA(Met) + 5 Cys-tRNA(Cys) + 6 His-tRNA(His) + 22 Tyr-tRNA(Tyr) + 43 Ala-tRNA(Ala) + 38 Asn-tRNA(Asn) + 14 Gln-tRNA(Gln) + 32 Gly-tRNA(Gly) + 36 Lys-tRNA(Lys) + 24 Phe-tRNA(Phe) + 22 Pro-tRNA(Pro) + 38 Ser-tRNA(Ser) + 23 Thr-tRNA(Thr) + 37 Asp-tRNA(Asp) + 21 s_0428 + 32 s_0748 => 2126 H+ + 1063 ADP + 2126 phosphate + 1063 GDP + 41 tRNA(Val), cytoplasmic + 33 tRNA(Ile), cytoplasmic + 48 tRNA(Leu), cytoplasmic + 4 tRNA(Trp), cytoplasmic + 12 tRNA(Met), cytoplasmic + 5 tRNA(Cys), cytoplasmic + 6 tRNA(His), cytoplasmic + 22 tRNA(Tyr), cytoplasmic + 43 tRNA(Ala), cytoplasmic + 38 tRNA(Asn), cytoplasmic + 14 tRNA(Gln), cytoplasmic + 32 tRNA(Gly), cytoplasmic + 36 tRNA(Lys), cytoplasmic + 24 tRNA(Phe), cytoplasmic + 22 tRNA(Pro), cytoplasmic + 38 tRNA(Ser), cytoplasmic + 23 tRNA(Thr), cytoplasmic + 37 tRNA(Asp), cytoplasmic + KLMA 50488 peptide + 21 s_1583 + 32 s_1591  (cytoplasm)

15417. r_KLMA_50492_peptide_translation
   1081 ATP + 2162 H2O + 1081 GTP + 35 Val-tRNA(Val) + 34 Ile-tRNA(Ile) + 56 Leu-tRNA(Leu) + 11 Trp-tRNA(Trp) + 10 Met-tRNA(Met) + 3 Cys-tRNA(Cys) + 14 His-tRNA(His) + 22 Tyr-tRNA(Tyr) + 21 Ala-tRNA(Ala) + 26 Asn-tRNA(Asn) + 23 Gln-tRNA(Gln) + 24 Gly-tRNA(Gly) + 34 Lys-tRNA(Lys) + 18 Phe-tRNA(Phe) + 28 Pro-tRNA(Pro) + 55 Ser-tRNA(Ser) + 22 Thr-tRNA(Thr) + 37 Asp-tRNA(Asp) + 26 s_0428 + 41 s_0748 => 2162 H+ + 1081 ADP + 2162 phosphate + 1081 GDP + 35 tRNA(Val), cytoplasmic + 34 tRNA(Ile), cytoplasmic + 56 tRNA(Leu), cytoplasmic + 11 tRNA(Trp), cytoplasmic + 10 tRNA(Met), cytoplasmic + 3 tRNA(Cys), cytoplasmic + 14 tRNA(His), cytoplasmic + 22 tRNA(Tyr), cytoplasmic + 21 tRNA(Ala), cytoplasmic + 26 tRNA(Asn), cytoplasmic + 23 tRNA(Gln), cytoplasmic + 24 tRNA(Gly), cytoplasmic + 34 tRNA(Lys), cytoplasmic + 18 tRNA(Phe), cytoplasmic + 28 tRNA(Pro), cytoplasmic + 55 tRNA(Ser), cytoplasmic + 22 tRNA(Thr), cytoplasmic + 37 tRNA(Asp), cytoplasmic + KLMA 50492 peptide + 26 s_1583 + 41 s_1591  (cytoplasm)

15418. r_KLMA_50493_peptide_translation
   913 ATP + 1826 H2O + 913 GTP + 34 Val-tRNA(Val) + 25 Ile-tRNA(Ile) + 38 Leu-tRNA(Leu) + 14 Met-tRNA(Met) + Cys-tRNA(Cys) + 3 His-tRNA(His) + 7 Tyr-tRNA(Tyr) + 65 Ala-tRNA(Ala) + 14 Asn-tRNA(Asn) + 8 Gln-tRNA(Gln) + 34 Gly-tRNA(Gly) + 34 Lys-tRNA(Lys) + 13 Phe-tRNA(Phe) + 31 Pro-tRNA(Pro) + 35 Ser-tRNA(Ser) + 27 Thr-tRNA(Thr) + 18 Asp-tRNA(Asp) + 23 s_0428 + 32 s_0748 => 1826 H+ + 913 ADP + 1826 phosphate + 913 GDP + 34 tRNA(Val), cytoplasmic + 25 tRNA(Ile), cytoplasmic + 38 tRNA(Leu), cytoplasmic + 14 tRNA(Met), cytoplasmic + tRNA(Cys), cytoplasmic + 3 tRNA(His), cytoplasmic + 7 tRNA(Tyr), cytoplasmic + 65 tRNA(Ala), cytoplasmic + 14 tRNA(Asn), cytoplasmic + 8 tRNA(Gln), cytoplasmic + 34 tRNA(Gly), cytoplasmic + 34 tRNA(Lys), cytoplasmic + 13 tRNA(Phe), cytoplasmic + 31 tRNA(Pro), cytoplasmic + 35 tRNA(Ser), cytoplasmic + 27 tRNA(Thr), cytoplasmic + 18 tRNA(Asp), cytoplasmic + KLMA 50493 peptide + 23 s_1583 + 32 s_1591  (cytoplasm)

15419. r_KLMA_50503_peptide_translation
   731 ATP + 1462 H2O + 731 GTP + 32 Val-tRNA(Val) + 28 Ile-tRNA(Ile) + 33 Leu-tRNA(Leu) + 2 Trp-tRNA(Trp) + 5 Met-tRNA(Met) + 9 Cys-tRNA(Cys) + 6 His-tRNA(His) + 6 Tyr-tRNA(Tyr) + 29 Ala-tRNA(Ala) + 15 Asn-tRNA(Asn) + 9 Gln-tRNA(Gln) + 29 Gly-tRNA(Gly) + 31 Lys-tRNA(Lys) + 11 Phe-tRNA(Phe) + 21 Pro-tRNA(Pro) + 26 Ser-tRNA(Ser) + 14 Thr-tRNA(Thr) + 23 Asp-tRNA(Asp) + 12 s_0428 + 24 s_0748 => 1462 H+ + 731 ADP + 1462 phosphate + 731 GDP + 32 tRNA(Val), cytoplasmic + 28 tRNA(Ile), cytoplasmic + 33 tRNA(Leu), cytoplasmic + 2 tRNA(Trp), cytoplasmic + 5 tRNA(Met), cytoplasmic + 9 tRNA(Cys), cytoplasmic + 6 tRNA(His), cytoplasmic + 6 tRNA(Tyr), cytoplasmic + 29 tRNA(Ala), cytoplasmic + 15 tRNA(Asn), cytoplasmic + 9 tRNA(Gln), cytoplasmic + 29 tRNA(Gly), cytoplasmic + 31 tRNA(Lys), cytoplasmic + 11 tRNA(Phe), cytoplasmic + 21 tRNA(Pro), cytoplasmic + 26 tRNA(Ser), cytoplasmic + 14 tRNA(Thr), cytoplasmic + 23 tRNA(Asp), cytoplasmic + KLMA 50503 peptide + 12 s_1583 + 24 s_1591  (cytoplasm)

15420. r_KLMA_50506_peptide_translation
   1793 ATP + 3586 H2O + 1793 GTP + 60 Val-tRNA(Val) + 53 Ile-tRNA(Ile) + 85 Leu-tRNA(Leu) + 16 Trp-tRNA(Trp) + 14 Met-tRNA(Met) + 11 Cys-tRNA(Cys) + 25 His-tRNA(His) + 20 Tyr-tRNA(Tyr) + 66 Ala-tRNA(Ala) + 40 Asn-tRNA(Asn) + 22 Gln-tRNA(Gln) + 55 Gly-tRNA(Gly) + 50 Lys-tRNA(Lys) + 39 Phe-tRNA(Phe) + 36 Pro-tRNA(Pro) + 88 Ser-tRNA(Ser) + 56 Thr-tRNA(Thr) + 45 Asp-tRNA(Asp) + 41 s_0428 + 74 s_0748 => 3586 H+ + 1793 ADP + 3586 phosphate + 1793 GDP + 60 tRNA(Val), cytoplasmic + 53 tRNA(Ile), cytoplasmic + 85 tRNA(Leu), cytoplasmic + 16 tRNA(Trp), cytoplasmic + 14 tRNA(Met), cytoplasmic + 11 tRNA(Cys), cytoplasmic + 25 tRNA(His), cytoplasmic + 20 tRNA(Tyr), cytoplasmic + 66 tRNA(Ala), cytoplasmic + 40 tRNA(Asn), cytoplasmic + 22 tRNA(Gln), cytoplasmic + 55 tRNA(Gly), cytoplasmic + 50 tRNA(Lys), cytoplasmic + 39 tRNA(Phe), cytoplasmic + 36 tRNA(Pro), cytoplasmic + 88 tRNA(Ser), cytoplasmic + 56 tRNA(Thr), cytoplasmic + 45 tRNA(Asp), cytoplasmic + KLMA 50506 peptide + 41 s_1583 + 74 s_1591  (cytoplasm)

15421. r_KLMA_50507_peptide_translation
   1663 ATP + 3326 H2O + 1663 GTP + 43 Val-tRNA(Val) + 63 Ile-tRNA(Ile) + 81 Leu-tRNA(Leu) + 13 Trp-tRNA(Trp) + 20 Met-tRNA(Met) + 11 Cys-tRNA(Cys) + 13 His-tRNA(His) + 38 Tyr-tRNA(Tyr) + 47 Ala-tRNA(Ala) + 48 Asn-tRNA(Asn) + 19 Gln-tRNA(Gln) + 65 Gly-tRNA(Gly) + 44 Lys-tRNA(Lys) + 59 Phe-tRNA(Phe) + 24 Pro-tRNA(Pro) + 91 Ser-tRNA(Ser) + 48 Thr-tRNA(Thr) + 37 Asp-tRNA(Asp) + 35 s_0428 + 32 s_0748 => 3326 H+ + 1663 ADP + 3326 phosphate + 1663 GDP + 43 tRNA(Val), cytoplasmic + 63 tRNA(Ile), cytoplasmic + 81 tRNA(Leu), cytoplasmic + 13 tRNA(Trp), cytoplasmic + 20 tRNA(Met), cytoplasmic + 11 tRNA(Cys), cytoplasmic + 13 tRNA(His), cytoplasmic + 38 tRNA(Tyr), cytoplasmic + 47 tRNA(Ala), cytoplasmic + 48 tRNA(Asn), cytoplasmic + 19 tRNA(Gln), cytoplasmic + 65 tRNA(Gly), cytoplasmic + 44 tRNA(Lys), cytoplasmic + 59 tRNA(Phe), cytoplasmic + 24 tRNA(Pro), cytoplasmic + 91 tRNA(Ser), cytoplasmic + 48 tRNA(Thr), cytoplasmic + 37 tRNA(Asp), cytoplasmic + KLMA 50507 peptide + 35 s_1583 + 32 s_1591  (cytoplasm)

15422. r_KLMA_50513_peptide_translation
   935 ATP + 1870 H2O + 935 GTP + 35 Val-tRNA(Val) + 32 Ile-tRNA(Ile) + 55 Leu-tRNA(Leu) + 3 Trp-tRNA(Trp) + 11 Met-tRNA(Met) + 4 Cys-tRNA(Cys) + 11 His-tRNA(His) + 19 Tyr-tRNA(Tyr) + 31 Ala-tRNA(Ala) + 30 Asn-tRNA(Asn) + 14 Gln-tRNA(Gln) + 27 Gly-tRNA(Gly) + 37 Lys-tRNA(Lys) + 11 Phe-tRNA(Phe) + 26 Pro-tRNA(Pro) + 30 Ser-tRNA(Ser) + 23 Thr-tRNA(Thr) + 23 Asp-tRNA(Asp) + 19 s_0428 + 26 s_0748 => 1870 H+ + 935 ADP + 1870 phosphate + 935 GDP + 35 tRNA(Val), cytoplasmic + 32 tRNA(Ile), cytoplasmic + 55 tRNA(Leu), cytoplasmic + 3 tRNA(Trp), cytoplasmic + 11 tRNA(Met), cytoplasmic + 4 tRNA(Cys), cytoplasmic + 11 tRNA(His), cytoplasmic + 19 tRNA(Tyr), cytoplasmic + 31 tRNA(Ala), cytoplasmic + 30 tRNA(Asn), cytoplasmic + 14 tRNA(Gln), cytoplasmic + 27 tRNA(Gly), cytoplasmic + 37 tRNA(Lys), cytoplasmic + 11 tRNA(Phe), cytoplasmic + 26 tRNA(Pro), cytoplasmic + 30 tRNA(Ser), cytoplasmic + 23 tRNA(Thr), cytoplasmic + 23 tRNA(Asp), cytoplasmic + KLMA 50513 peptide + 19 s_1583 + 26 s_1591  (cytoplasm)